Cardiolipin Biosynthesis CL(20:4(5Z,8Z,11Z,14Z)/20:2(11Z,14Z)/20:4(5Z,8Z,11Z,14Z)/18:1(9Z)) (SMP0330080)

Organism: Mus musculus
Category: Metabolite Pathway / Metabolic

Description
Cardiolipin (CL) is an important component of the inner mitochondrial membrane where it constitutes about 20% of the total lipid composition. It is essential for the optimal function of numerous enzymes that are involved in mitochondrial energy metabolism (Wikipedia). Cardiolipin biosynthesis occurs mainly in the mitochondria, but there also exists an alternative synthesis route for CDP-diacylglycerol that takes place in the endoplasmic reticulum. This second route may supplement this pathway. All membrane-localized enzymes are coloured dark green in the image. First, dihydroxyacetone phosphate (or glycerone phosphate) from glycolysis is used by the cytosolic enzyme glycerol-3-phosphate dehydrogenase [NAD(+)] to synthesize sn-glycerol 3-phosphate. Second, the mitochondrial outer membrane enzyme glycerol-3-phosphate acyltransferase esterifies an acyl-group to the sn-1 position of sn-glycerol 3-phosphate to form 1-acyl-sn-glycerol 3-phosphate (lysophosphatidic acid or LPA). Third, the enzyme 1-acyl-sn-glycerol-3-phosphate acyltransferase converts LPA into phosphatidic acid (PA or 1,2-diacyl-sn-glycerol 3-phosphate) by esterifying an acyl-group to the sn-2 position of the glycerol backbone. PA is then transferred to the inner mitochondrial membrane to continue cardiolipin synthesis. Fourth, magnesium-dependent phosphatidate cytidylyltransferase catalyzes the conversion of PA into CDP-diacylglycerol. Fifth, CDP-diacylglycerol--glycerol-3-phosphate 3-phosphatidyltransferase synthesizes phosphatidylglycerophosphate (PGP). Sixth, phosphatidylglycerophosphatase and protein-tyrosine phosphatase dephosphorylates PGP to form phosphatidylglycerol (PG). Last, cardiolipin synthase catalyzes the synthesis of cardiolipin by transferring a phosphatidyl group from a second CDP-diacylglycerol to PG. It requires a divalent metal cation cofactor.

References
PMID 3027100, PMID 3755721, PMID 3015943, PMID 1721057, PMID 16682971, PMID 16141072